One subsystem of agita_genomic (mishakula-group/Dechloromonas_agitata_GSM), a genome-scale metabolic model of an organism or community that the file does not name: 8 reactions and 25 genes.
The model file names no subsystems; reactions are grouped by the subsystem or pathway that their identifiers have in BiGG, VMH, KEGG or MetaCyc, so a group may be only a fragment of its pathway.

1. farnesyl-diphosphate:farnesyl-diphosphate farnesyltransferase, EC 2.5.1.21
   2 Farnesyldiphosphate0 [agitata_c] + 0.01 agitata_PSPPS_agitata_c upper bound [fraction_reaction] → H+0 [agitata_c] + PPi0 [agitata_c] + Presqualene diphosphate0 [agitata_c]
   Genes: agitata_NZ_KI912532_1_2899591_2900394 or agitata_NZ_KI912532_1_2900414_2901145

2. TRANS-RXN-3.ce
   H+0 [agitata_c] + K+0 [agitata_e] + 0.01 agitata_Kt2pp upper bound [fraction_reaction] ⇌ H+0 [agitata_e] + K+0 [agitata_c] + 0.01 agitata_Kt2pp lower bound [fraction_reaction]
   Genes: agitata_NZ_KI912532_1_131091_130210 or agitata_NZ_KI912532_1_396862_395048 or agitata_NZ_KI912532_1_849794_848349 or agitata_NZ_KI912532_1_851243_849813

3. Chloride/proton antiport
   2 Cl-0 [agitata_e] + H+0 [agitata_c] + 0.01 agitata_CLt3_2pp upper bound [fraction_reaction] ⇌ 2 Cl--c0 [agitata_p] + H+0 [agitata_e] + 0.01 agitata_CLt3_2pp lower bound [fraction_reaction]
   Genes: agitata_NZ_KI912532_1_1052701_1051634 or agitata_NZ_KI912532_1_1321203_1318084 or agitata_NZ_KI912532_1_2170922_2167890 or agitata_NZ_KI912532_1_2330712_2327626 or agitata_NZ_KI912532_1_438314_435297

4. RXN0-6.cp
   Fe2+0 [agitata_c] + H+0 [agitata_e] + 0.01 agitata_FE2t3pp upper bound [fraction_reaction] → Fe2+0 [agitata_e] + H+0 [agitata_c]

5. TRANS-RXN0-200.cp
   Zn2+0 [agitata_c] + 2 H+0 [agitata_e] + 0.01 agitata_ZN2t3pp upper bound [fraction_reaction] ⇌ Zn2+0 [agitata_e] + 2 H+0 [agitata_c] + 0.01 agitata_ZN2t3pp lower bound [fraction_reaction]
   Genes: agitata_NZ_KI912532_1_131091_130219 or agitata_NZ_KI912532_1_1321203_1318084 or agitata_NZ_KI912532_1_134903_131724 or agitata_NZ_KI912532_1_1817692_1816748 or agitata_NZ_KI912532_1_1876854_1876000 or agitata_NZ_KI912532_1_1948536_1945546 or agitata_NZ_KI912532_1_2170922_2167890 or agitata_NZ_KI912532_1_2330712_2327626 or agitata_NZ_KI912532_1_2651522_2648550

6. Copper-transporting ATPase
   ATP0 [agitata_c] + Cu2+0 [agitata_c] + H2O0 [agitata_c] + 0.01 agitata_CU2abcpp upper bound [fraction_reaction] → ADP0 [agitata_c] + Cu2+0 [agitata_e] + H+0 [agitata_c] + Phosphate0 [agitata_c]
   Genes: agitata_NZ_KI912532_1_143143_141062 or agitata_NZ_KI912532_1_2025129_2026940 or agitata_NZ_KI912532_1_224907_222490 or agitata_NZ_KI912532_1_2482969_2480840 or agitata_NZ_KI912532_1_2550256_2552613

7. Zn2+-exporting ATPase
   Zn2+0 [agitata_c] + ATP0 [agitata_c] + H2O0 [agitata_c] + 0.01 agitata_ZN2abcpp upper bound [fraction_reaction] → Zn2+0 [agitata_e] + ADP0 [agitata_c] + H+0 [agitata_c] + Phosphate0 [agitata_c]
   Genes: agitata_NZ_KI912532_1_143143_141062 or agitata_NZ_KI912532_1_2025129_2026940 or agitata_NZ_KI912532_1_224895_222478 or agitata_NZ_KI912532_1_2550265_2552619 or agitata_NZ_KI912532_1_28075_26285

8. nitrious oxide transport via diffusion
   0.01 album_rxn08966 upper bound [fraction_reaction] + Nitrous-oxide [album_c] → Nitrous-oxide-c [album_e]

Genes: agitata_NZ_KI912532_1_2899591_2900394, agitata_NZ_KI912532_1_2900414_2901145, agitata_NZ_KI912532_1_143143_141062, agitata_NZ_KI912532_1_2025129_2026940, agitata_NZ_KI912532_1_224907_222490, agitata_NZ_KI912532_1_2482969_2480840, agitata_NZ_KI912532_1_2550256_2552613, agitata_NZ_KI912532_1_131091_130210, agitata_NZ_KI912532_1_396862_395048, agitata_NZ_KI912532_1_849794_848349, agitata_NZ_KI912532_1_851243_849813, agitata_NZ_KI912532_1_1052701_1051634, agitata_NZ_KI912532_1_1321203_1318084, agitata_NZ_KI912532_1_2170922_2167890, agitata_NZ_KI912532_1_2330712_2327626, agitata_NZ_KI912532_1_438314_435297, agitata_NZ_KI912532_1_224895_222478, agitata_NZ_KI912532_1_2550265_2552619, agitata_NZ_KI912532_1_28075_26285, agitata_NZ_KI912532_1_131091_130219, agitata_NZ_KI912532_1_134903_131724, agitata_NZ_KI912532_1_1817692_1816748, agitata_NZ_KI912532_1_1876854_1876000, agitata_NZ_KI912532_1_1948536_1945546, agitata_NZ_KI912532_1_2651522_2648550

Subsystem: Inorganic Ion Transport and Metabolism